Path2Models BMID000000142411: Glyoxylate and dicarboxylate metabolism
Organism: Listeria monocytogenes serotype 1/2a (strain 10403S)
12 reactions and 12 genes.
The model assigns no subsystems; reactions are grouped by the KEGG pathway of their KEGG reaction, so a group may be only a fragment of its pathway. Arrows are two-way because the pipeline did not curate directions.

- H2O + cis-aconitate(3-) <=> isocitrate(3-) in the intracellular. isocitrate hydro-lyase (cis-aconitate-forming) (EC 4.2.1.3), encoded by LMRG_01325. KEGG R01900.
- H2O + cis-aconitate(3-) <=> citrate in the intracellular. citrate hydro-lyase (cis-aconitate-forming) (EC 4.2.1.3, 4.2.1.4), encoded by LMRG_01325. KEGG R01325.
- H2O + acetyl-CoA(4-) + oxaloacetate <=> H(+) + CoA + citrate in the intracellular. acetyl-CoA:oxaloacetate C-acetyltransferase (thioester-hydrolysing) (EC 2.3.3.1, 2.3.3.3, 4.1.3.7), encoded by LMRG_01400. KEGG R00351.
- CoA + acetoacetyl-CoA(4-) <=> 2 acetyl-CoA(4-) in the intracellular. Acetyl-CoA:acetyl-CoA C-acetyltransferase (EC 2.3.1.16, 2.3.1.9), encoded by LMRG_00866. KEGG R00238.
- H(+) + L-glutamine zwitterion + ADP + phosphate <=> NH4(+) + ATP + L-glutamate in the intracellular. L-Glutamate:ammonia ligase (ADP-forming) (EC 6.3.1.2), encoded by LMRG_00749. KEGG R00253.
- glycine + (6S)-5,6,7,8-tetrahydrofolate + NAD(+) <=> NADH(2-) + CO(2) + NH4(+) + (6R)-5,10-methylenetetrahydrofolate in the intracellular. glycine synthase (EC 1.4.4.2, 1.8.1.4, 2.1.2.10), encoded by LMRG_01823 or LMRG_00798. KEGG R01221.
- formate + NAD(+) <=> NADH(2-) + CO(2) in the intracellular. Formate:NAD+ oxidoreductase (EC 1.2.1.2), encoded by LMRG_02681. KEGG R00519.
- (6R)-5,10-methylenetetrahydrofolate + H2O + glycine <=> L-serine + (6S)-5,6,7,8-tetrahydrofolate in the intracellular. 5,10-Methylenetetrahydrofolate:glycine hydroxymethyltransferase (EC 2.1.2.1), encoded by LMRG_01708 or LMRG_00798. KEGG R00945.
- L-serine + glyoxylate <=> glycine + 3-hydroxypyruvate in the intracellular. L-Serine:glyoxylate aminotransferase (EC 2.6.1.45), encoded by LMRG_01708. KEGG R00588.
- H(+) + 3-phospho-D-glycerate + ADP <=> D-glycerate + ATP in the intracellular. ATP:(R)-glycerate 3-phosphotransferase (EC 2.7.1.31), encoded by LMRG_01866 or LMRG_01960. KEGG R01514.
- pyruvate + glyoxylate <=> 4-hydroxy-2-oxoglutarate(2-) in the intracellular. 4-hydroxy-2-oxoglutarate glyoxylate-lyase (pyruvate-forming) (EC 4.1.1.3, 4.1.2.14, 4.1.3.16), encoded by LMRG_01116. KEGG R00470.
- 2 H2O + dioxygen <=> 2 hydrogen peroxide in the intracellular. hydrogen-peroxide:hydrogen-peroxide oxidoreductase (EC 1.11.1.21, 1.11.1.6), encoded by LMRG_01912. KEGG R00009.

Genes: LMRG_01325, LMRG_01400, LMRG_00866, LMRG_00749, LMRG_01866, LMRG_01960, LMRG_01708, LMRG_00798, LMRG_01116, LMRG_02681, LMRG_01823, LMRG_01912